A KEGG organism pathway
Organism: Geobacillus sp. LC300 (Prokaryotes > Bacteria > Bacilli > Geobacillus)
Genes are placed on KEGG's reference pathway by orthology. The organism may not use every step.
Only part of this genome's gene assignments is listed here.

Reaction sequence 1
1) UMP <=> UDP. ATP + UMP <=> ADP + UDP (R00158, EC 2.7.4.22). Catalysed by uridylate kinase: pyrH (IB49_16485).
2) UDP <=> UTP. ATP + UDP <=> ADP + UTP (R00156, EC 2.7.4.6). Catalysed by nucleoside-diphosphate kinase: IB49_02820.
3) UTP => CTP. ATP + UTP + Ammonia <=> ADP + Orthophosphate + CTP (R00571, EC 6.3.4.2). Catalysed by CTP synthase: IB49_09500. Alternatively: ATP + UTP + L-Glutamine + H2O <=> ADP + Orthophosphate + CTP + L-Glutamate (R00573, EC 6.3.4.2). Catalysed by CTP synthase: IB49_09500.
4) CTP <=> CDP. ATP + CDP <=> ADP + CTP (R00570, EC 2.7.4.6). Catalysed by nucleoside-diphosphate kinase: IB49_02820.

Reaction sequence 2
1) ADP => dADP. dADP + Thioredoxin disulfide + H2O <=> Thioredoxin + ADP (R02017, EC 1.17.4.1). Catalysed by ribonucleoside-diphosphate reductase alpha chain: IB49_03900, IB49_14820; ribonucleoside-diphosphate reductase beta chain: IB49_05710, IB49_14825.
2) dADP => dATP. ATP + dADP <=> ADP + dATP (R01137, EC 2.7.4.6). Catalysed by nucleoside-diphosphate kinase: IB49_02820.
3) New starting compound: GDP => dGDP. dGDP + Thioredoxin disulfide + H2O <=> GDP + Thioredoxin (R02019, EC 1.17.4.1). Catalysed by ribonucleoside-diphosphate reductase alpha chain: IB49_03900, IB49_14820; ribonucleoside-diphosphate reductase beta chain: IB49_05710, IB49_14825.
4) dGDP => dGTP. ATP + dGDP <=> ADP + dGTP (R01857, EC 2.7.4.6). Catalysed by nucleoside-diphosphate kinase: IB49_02820.
5) New starting compound: CDP => dCDP. dCDP + Thioredoxin disulfide + H2O <=> Thioredoxin + CDP (R02024, EC 1.17.4.1). Catalysed by ribonucleoside-diphosphate reductase alpha chain: IB49_03900, IB49_14820; ribonucleoside-diphosphate reductase beta chain: IB49_05710, IB49_14825.
6) dCDP <=> dCTP. ATP + dCDP <=> ADP + dCTP (R02326, EC 2.7.4.6). Catalysed by nucleoside-diphosphate kinase: IB49_02820.
7) New starting compound: UDP => dUDP. dUDP + Thioredoxin disulfide + H2O <=> Thioredoxin + UDP (R02018, EC 1.17.4.1). Catalysed by ribonucleoside-diphosphate reductase alpha chain: IB49_03900, IB49_14820; ribonucleoside-diphosphate reductase beta chain: IB49_05710, IB49_14825.
8) dUDP <=> dUTP. ATP + dUDP <=> ADP + dUTP (R02331, EC 2.7.4.6). Catalysed by nucleoside-diphosphate kinase: IB49_02820.

Reaction sequence 3
1) L-Glutamine => Carbamoyl phosphate. 2 ATP + L-Glutamine + HCO3- + H2O <=> 2 ADP + Orthophosphate + L-Glutamate + Carbamoyl phosphate (R00575, EC 6.3.5.5). Catalysed by carbamoyl-phosphate synthase large subunit: IB49_16005; carbamoyl-phosphate synthase small subunit: IB49_14300, IB49_16000.
2) Carbamoyl phosphate => N-Carbamoyl-L-aspartate. Carbamoyl phosphate + L-Aspartate <=> Orthophosphate + N-Carbamoyl-L-aspartate (R01397, EC 2.1.3.2). Catalysed by aspartate carbamoyltransferase catalytic subunit: IB49_15990.
3) N-Carbamoyl-L-aspartate <=> (S)-Dihydroorotate. (S)-Dihydroorotate + H2O <=> N-Carbamoyl-L-aspartate (R01993, EC 3.5.2.3). Catalysed by dihydroorotase: IB49_15995.
4) (S)-Dihydroorotate <=> Orotate. (S)-Dihydroorotate + NAD+ <=> Orotate + H+ + NADH (R01869, EC 1.3.1.14). Catalysed by dihydroorotate dehydrogenase (NAD+) catalytic subunit: IB49_16015.
5) Orotate + 5-Phospho-alpha-D-ribose 1-diphosphate <=> Orotidine 5'-phosphate. Orotidine 5'-phosphate + Diphosphate <=> Orotate + 5-Phospho-alpha-D-ribose 1-diphosphate (R01870, EC 2.4.2.10). Catalysed by orotate phosphoribosyltransferase: IB49_16025.
6) Orotidine 5'-phosphate => UMP. Orotidine 5'-phosphate <=> UMP + CO2 (R00965, EC 4.1.1.23). Catalysed by orotidine-5'-phosphate decarboxylase: IB49_16020.

Reaction sequence 4 (genes listed for only part of it)
1) UDP => dUDP. Reaction R02018 (IB49_03900, IB49_14820, IB49_05710, IB49_14825), as in step 7 of reaction sequence 2.
2) dUDP <=> dUTP. Reaction R02331 (IB49_02820), as in step 8 of reaction sequence 2.
3) dUTP => dUMP. Reaction R02100.
4) dUMP => dTMP. Reaction R02101 or R06613.
5) dTMP => dTDP. ATP + dTMP <=> ADP + dTDP (R02094, EC 2.7.4.9). Catalysed by dTMP kinase: IB49_10320.
6) dTDP <=> dTTP. ATP + dTDP <=> ADP + dTTP (R02093, EC 2.7.4.6). Catalysed by nucleoside-diphosphate kinase: IB49_02820.

Further reactions
  Uracil => UMP. UMP + Diphosphate <=> Uracil + 5-Phospho-alpha-D-ribose 1-diphosphate (R00966, EC 2.4.2.9). Catalysed by uracil phosphoribosyltransferase: upp (IB49_09385); pyrimidine operon attenuation protein / uracil phosphoribosyltransferase: IB49_15980.
  UMP => Uridine. UMP + H2O <=> Uridine + Orthophosphate (R00963, EC 3.1.3.5). Catalysed by 5'-nucleotidase: IB49_00850.
  Uridine => UMP. ATP + Uridine <=> ADP + UMP (R00964, EC 2.7.1.48). Catalysed by uridine kinase: IB49_04610.
  Uracil <=> Pseudouridine 5'-phosphate. Uracil + D-Ribose 5-phosphate <=> Pseudouridine 5'-phosphate + H2O (R01055, EC 4.2.1.70). Catalysed by pseudouridylate synthase: IB49_17115.
  Uridine => UMP. UTP + Uridine <=> UDP + UMP (R00967). Catalysed by uridine kinase: IB49_04610.
  Uridine => UMP. GTP + Uridine <=> GDP + UMP (R00968, EC 2.7.1.48). Catalysed by uridine kinase: IB49_04610.
  Uridine => UMP. ITP + Uridine <=> IDP + UMP (R00970). Catalysed by uridine kinase: IB49_04610.
  Uridine <=> Uracil. Uridine + Orthophosphate <=> Uracil + alpha-D-Ribose 1-phosphate (R01876, EC 2.4.2.2). Catalysed by pyrimidine-nucleoside phosphorylase: deoA (IB49_03360).
  Uridine => UMP. dGTP + Uridine <=> dGDP + UMP (R01880). Catalysed by uridine kinase: IB49_04610.
  Uridine => UMP. dTTP + Uridine <=> dTDP + UMP (R02097). Catalysed by uridine kinase: IB49_04610.
  Uridine => UMP. dCTP + Uridine <=> dCDP + UMP (R02327). Catalysed by uridine kinase: IB49_04610.
  Uridine => UMP. dUTP + Uridine <=> dUDP + UMP (R02332). Catalysed by uridine kinase: IB49_04610.
  dUMP => dUDP. ATP + dUMP <=> ADP + dUDP (R02098, EC 2.7.4.9). Catalysed by dTMP kinase: IB49_10320.
  dUMP => Deoxyuridine. dUMP + H2O <=> Deoxyuridine + Orthophosphate (R02102, EC 3.1.3.5). Catalysed by 5'-nucleotidase: IB49_00850.
  Deoxyuridine => dUMP. ATP + Deoxyuridine <=> ADP + dUMP (R02099, EC 2.7.1.21). Catalysed by thymidine kinase: IB49_09450.
  Deoxyuridine <=> Uracil. Deoxyuridine + Orthophosphate <=> Uracil + 2-Deoxy-D-ribose 1-phosphate (R02484, EC 2.4.2.2). Catalysed by pyrimidine-nucleoside phosphorylase: deoA.
  dTMP => Thymidine. dTMP + H2O <=> Thymidine + Orthophosphate (R01569, EC 3.1.3.5). Catalysed by 5'-nucleotidase: IB49_00850.
  Thymidine => dTMP. ATP + Thymidine <=> ADP + dTMP (R01567, EC 2.7.1.21). Catalysed by thymidine kinase: IB49_09450.
  Thymidine <=> Thymine + 2-Deoxy-D-ribose 1-phosphate. Thymidine + Orthophosphate <=> Thymine + 2-Deoxy-D-ribose 1-phosphate (R01570, EC 2.4.2.2). Catalysed by pyrimidine-nucleoside phosphorylase: deoA.
  Cytosine <=> Cytidine. Cytidine + Orthophosphate <=> Cytosine + alpha-D-Ribose 1-phosphate (R02296, EC 2.4.2.2). Catalysed by pyrimidine-nucleoside phosphorylase: deoA.
  Cytidine => CMP. ATP + Cytidine <=> ADP + CMP (R00513, EC 2.7.1.48). Catalysed by uridine kinase: IB49_04610.
  CMP => Cytidine. CMP + H2O <=> Cytidine + Orthophosphate (R00511, EC 3.1.3.5). Catalysed by 5'-nucleotidase: IB49_00850.
  Cytidine => CMP. UTP + Cytidine <=> UDP + CMP (R00516). Catalysed by uridine kinase: IB49_04610.
  CMP <=> CDP. ATP + CMP <=> ADP + CDP (R00512, EC 2.7.4.25). Catalysed by CMP/dCMP kinase: IB49_02910.
  dCMP => dUMP. dCMP + H2O <=> dUMP + Ammonia (R01663, EC 3.5.4.12). Catalysed by dCMP deaminase: IB49_04385.
  dCMP => Deoxycytidine. dCMP + H2O <=> Deoxycytidine + Orthophosphate (R01664, EC 3.1.3.5). Catalysed by 5'-nucleotidase: IB49_00850.
  dCMP <=> dCDP. ATP + dCMP <=> ADP + dCDP (R01665, EC 2.7.4.25). Catalysed by CMP/dCMP kinase: IB49_02910.
  2'-Deoxy-5-hydroxymethylcytidine-5'-diphosphate => 2'-Deoxy-5-hydroxymethylcytidine-5'-triphosphate. 2'-Deoxy-5-hydroxymethylcytidine-5'-diphosphate + ATP <=> 2'-Deoxy-5-hydroxymethylcytidine-5'-triphosphate + ADP (R00139, EC 2.7.4.6). Catalysed by nucleoside-diphosphate kinase: IB49_02820.
  Deoxycytidine => Deoxyuridine. Deoxycytidine + H2O <=> Deoxyuridine + Ammonia (R02485, EC 3.5.4.5). Catalysed by cytidine deaminase: IB49_04245.
  Cytidine => CMP. GTP + Cytidine <=> GDP + CMP (R00517, EC 2.7.1.48). Catalysed by uridine kinase: IB49_04610.
  Cytidine => CMP. dATP + Cytidine <=> dADP + CMP (R01548). Catalysed by uridine kinase: IB49_04610.
  Cytidine => Uridine. Cytidine + H2O <=> Uridine + Ammonia (R01878, EC 3.5.4.5). Catalysed by cytidine deaminase: IB49_04245.
  Cytidine => CMP. dGTP + Cytidine <=> dGDP + CMP (R02091). Catalysed by uridine kinase: IB49_04610.
  Cytidine => CMP. dCTP + Cytidine <=> dCDP + CMP (R02371). Catalysed by uridine kinase: IB49_04610.
  Cytidine => CMP. dUTP + Cytidine <=> dUDP + CMP (R02372). Catalysed by uridine kinase: IB49_04610.
  2',3'-Cyclic UMP => 3'-UMP. 2',3'-Cyclic UMP + H2O <=> 3'-UMP (R03538, EC 3.1.4.16). Catalysed by 2',3'-cyclic-nucleotide 2'-phosphodiesterase: IB49_16730.
  2',3'-Cyclic CMP => 3'-CMP. 2',3'-Cyclic CMP + H2O <=> 3'-CMP (R03929, EC 3.1.4.16). Catalysed by 2',3'-cyclic-nucleotide 2'-phosphodiesterase: IB49_16730.

This pathway is Pyrimidine metabolism - Geobacillus sp. LC300.
KEGG pathway gel00240
Class: Metabolism > Nucleotide metabolism

Modules complete in this genome
  Pyrimidine ribonucleotide biosynthesis, UMP => UDP/UTP,CDP/CTP (M00052)
  Deoxyribonucleotide biosynthesis, ADP/GDP/CDP/UDP => dATP/dGTP/dCTP/dUTP (M00053)
